penicillin breakdown in an organism or community that the file does not name
Subsystem of P1_F2 (Mvgnu/glyclact), a genome-scale metabolic model of an organism or community that the file does not name. It holds 3 reactions and 3 genes.
The model file names no subsystems; reactions are grouped by the subsystem or pathway that their identifiers have in BiGG, VMH, KEGG or MetaCyc, so a group may be only a fragment of its pathway.

reaction | equation | compartment | EC | gene rule | PMID
6APAt1: 6 aminopenicillanic acid transport via outer membrane porin | 6 Aminopenicillanic acid [extracellular space] ⇌ 6 Aminopenicillanic acid [periplasm] | several | - | HKFHAEKI_00116 or HKFHAEKI_02449 or HKFHAEKI_02954 | -
PENAM: Penicillin Amidase | H2O + Penicillin G C16H18N2O4S ⇌ 6 Aminopenicillanic acid + Phenylacetic acid | periplasm | 3.5.1.11 | - | -
PENGt1: Penicillin transport via outer membrane porin | Penicillin G C16H18N2O4S [extracellular space] ⇌ Penicillin G C16H18N2O4S [periplasm] | several | - | HKFHAEKI_00116 or HKFHAEKI_02449 or HKFHAEKI_02954 | -